One subsystem of GEM_ADVE_OB3b_pMMO_DC (junwony/OB3b_GEM), a genome-scale metabolic model of an organism or community that the file does not name: 21 reactions and 17 genes.
The model file names no subsystems; reactions are grouped by the subsystem or pathway that their identifiers have in BiGG, VMH, KEGG or MetaCyc, so a group may be only a fragment of its pathway.

- NADP + Shikimate <-> NADPH + H+ + 3-Dehydroshikimate in the cytosol. Shikimate:NADP+ 3-oxidoreductase (EC 1.1.1.282, 1.1.1.25), encoded by ADVE02_v2_13803.
- Oxaloacetate + Pretyrosine <-> L-Aspartate + Prephenate in the cytosol. L-arogenate:2-oxoglutarate aminotransferase (EC 2.6.1.57, 2.6.1.78), encoded by ADVE02_v2_13277.
- NAD + Prephenate -> NADH + CO2 + p-hydroxyphenylpyruvate in the cytosol. Prephenate:NAD+ oxidoreductase(decarboxylating) (EC 1.3.1.12), encoded by ADVE02_v2_13278.
- NADP + Prephenate -> NADPH + CO2 + p-hydroxyphenylpyruvate in the cytosol. Prephenate:NADP+ oxidoreductase(decarboxylating) (EC 1.3.1.13), encoded by ADVE02_v2_13278.
- H+ + Prephenate -> H2O + CO2 + Phenylpyruvate in the cytosol. prephenate hydro-lyase (decarboxylating; phenylpyruvate-forming) (EC 4.2.1.51, 4.2.1.91), encoded by ADVE02_v2_14209.
- H2O + Phosphoenolpyruvate + D-Erythrose4-phosphate -> Phosphate + DAHP in the cytosol. Phosphoenolpyruvate:D-erythrose-4-phosphate C-(1-carboxyvinyl)transferase (phosphate hydrolysing, 2-carboxy-2-oxoethyl-forming) (EC 2.5.1.54, 4.1.2.15), encoded by ADVE02_v2_10451 and ADVE02_v2_13227.
- DAHP -> Phosphate + 5-Dehydroquinate in the cytosol. 2-Dehydro-3-deoxy-D-arabino-heptonate 7-phosphate phosphate-lyase (cyclyzing) (EC 4.2.3.4), encoded by ADVE02_v2_13732.
- 5-Dehydroquinate -> H2O + 3-Dehydroshikimate in the cytosol. 3-Dehydroquinate hydro-lyase (EC 4.2.1.10), encoded by ADVE02_v2_14115.
- Shikimate + ATP -> 3-phosphoshikimate + ADP + H+ in the cytosol. Shikimate kinase (EC 2.7.1.71), encoded by ADVE02_v2_13732.
- Phosphoenolpyruvate + 3-phosphoshikimate <-> Phosphate + 5-O--1-Carboxyvinyl-3-phosphoshikimate in the cytosol. Phosphoenolpyruvate:3-phosphoshikimate 5-O-(1-carboxyvinyl)-transferase (EC 2.5.1.19), encoded by ADVE02_v2_13048.
- 5-O--1-Carboxyvinyl-3-phosphoshikimate -> Phosphate + Chorismate in the cytosol. 5-O-(1-Carboxyvinyl)-3-phosphoshikimate phosphate-lyase (chorismate-forming) (EC 4.2.3.5), encoded by ADVE02_v2_11028.
- L-Glutamine + Chorismate -> Pyruvate + L-Glutamate + H+ + Anthranilate in the cytosol. Chorismate pyruvate-lyase (amino-accepting) (EC 4.1.3.27), encoded by ADVE02_v2_10877 and ADVE02_v2_10860.
- Anthranilate + PRPP -> PPi + H+ + N-5-phosphoribosyl-anthranilate in the cytosol. N-(5-Phospho-D-ribosyl)anthranilate:pyrophosphate phosphoribosyl-transferase (EC 2.4.2.18), encoded by ADVE02_v2_10878.
- N-5-phosphoribosyl-anthranilate <-> 1-(2-carboxyphenylamino)-1-deoxyribulose 5-phosphate in the cytosol. N-(5-Phospho-beta-D-ribosyl)anthranilate ketol-isomerase (EC 5.3.1.24), encoded by ADVE02_v2_11519.
- H+ + 1-(2-carboxyphenylamino)-1-deoxyribulose 5-phosphate -> H2O + CO2 + Indoleglycerol phosphate in the cytosol. 1-(2-Carboxyphenylamino)-1-deoxy-D-ribulose-5-phosphate carboxy-lyase(cyclizing) (EC 4.1.1.48), encoded by ADVE02_v2_10879.
- Indoleglycerol phosphate <-> Glyceraldehyde3-phosphate + indol in the cytosol. (1S,2R)-1-C-(indol-3-yl)glycerol 3-phosphate D-glyceraldehyde-3-phosphate-lyase (EC 4.2.1.20, 4.1.2.8), encoded by ADVE02_v2_11517 and ADVE02_v2_11890.
- L-Serine + indol -> H2O + L-Tryptophan in the cytosol. L-serine hydro-lyase (adding indole; L-tryptophan-forming) (EC 4.2.1.20, 4.2.1.122), encoded by ADVE02_v2_11517 and ADVE02_v2_11890.
- NH3 + Chorismate -> H2O + Pyruvate + H+ + Anthranilate in the cytosol. chorismate pyruvate-lyase (amino-accepting; anthranilate-forming) (EC 4.1.3.27), encoded by ADVE02_v2_10877 and ADVE02_v2_10860.
- Chorismate -> Prephenate in the cytosol. Chorismate pyruvatemutase (EC 5.4.99.5), no gene assigned.
- Pretyrosine + H+ -> L-Phenylalanine + CO2 + H2O in the cytosol. L-Arogenate hydro-lyase (decarboxylating) (EC 4.2.1.51, 4.2.1.91), encoded by ADVE02_v2_14209.
- Pretyrosine + NAD -> L-Tyrosine + CO2 + NADH in the cytosol. L-arogenate:NAD+ oxidoreductase (EC 1.3.1.43, 1.3.1.79), encoded by ADVE02_v2_13278.

Subsystem: Phenylalanine, tyrosine and tryptophan biosynthesis